618.3 (emmamglass/ProbioticsAndWomensHealth): Reactions with no subsystem
Organism: Serratia odorifera
121 reactions and 221 genes.
Gene identifiers with a prefix, such as sof:NCTC11214_04888, appear to be sequence matches in KEGG and can belong to other species.

reaction | equation | compartment | EC | gene rule | PMID
rxn15078_c: 6-Phospho-Beta-D-Glucosyl-(1->4)-D-Glucose 6-Phosphoglucohydrolase | cellobiose 6-phoshate + H2O ⇌ beta-D-Glucose + beta-D-Glucose 6-phosphate | cytosol | 3.2.1.86 | sof:NCTC11214_04888 or sof:NCTC11214_01083 or sfw:WN53_10705 or sof:NCTC11214_02786 or sof:NCTC11214_01872 or sof:NCTC11214_03632 or sof:NCTC11214_04557 or sof:NCTC11214_01332 | -
rxn03372_c: ATP:adenylylsulfate 3'-phosphotransferase | ATP + Adenylylselenate ⇌ 3'-Phosphoadenylylselenate + ADP + H+ | cytosol | 2.7.1.25 | rpe:RPE_1761 or sof:NCTC11214_00680 or nde:NIDE0411 or pmob:HG718_01310 or alus:STSP2_00020 or sno:Snov_3279 or tmo:TMO_0687 | -
rxn03282_c: rxn03282 | 5beta-Cholestane-3alpha,7alpha,26-triol + NAD ⇌ 3alpha,7alpha-Dihydroxy-5beta-cholestan-26-al + NADH + H+ | cytosol | 1.1.1.1 | ncl:C5F47_08205 or ret:RHE_CH00460 or sca:SCA_2269 or paa:Paes_1246 or reh:H16_B1699 or reh:H16_B0517 or sfd:USDA257_c42170 | -
rxn33557_c: 3alpha,7alpha-Dihydroxy-5beta-cholestan-26-al:NAD+ oxidoreductase | H2O + NAD + 3alpha,7alpha-Dihydroxy-5beta-cholestan-26-al ⇌ 3alpha,7alpha-Dihydroxy-5beta-cholestanate + NADH + 2 H+ | cytosol | 1.2.1.3 | cste:H3L98_00110 or sof:NCTC11214_00930 or gqu:AWC35_03900 or sld:T261_0279 | -
rxn16323_c: ethanol:quinone oxidoreductase | Q + Ethanol ⇌ QH2 + Acetaldehyde | cytosol | 1.1.5.5 | sof:NCTC11214_01213 or plf:PANA5342_4111 or sof:NCTC11214_04703 | -
rxn35355_c: Glucose 6-Phosphate Dehydrogenase (G6P-A) | NADP + 6-O-phosphonato-alpha-D-glucopyranose ⇌ NADPH + H+ + 6-phospho-D-glucono-1-5-lactone | cytosol | 1.1.1.49 | sfo:Z042_00690 | -
rxn26310_c: Pled | 2 GTP ⇌ 2 PPi + 2 H+ + cdiGMP | cytosol | 2.7.7.65 | gur:Gura_1886 or rhl:LPU83_1686 or caby:Cabys_1654 or tjr:TherJR_1765 or mbu:Mbur_2108 or eah:FA04_05170 or jlv:G3257_19935 or oni:Osc7112_3666 or mpy:Mpsy_1340 or azz:DEW08_10725 or gba:J421_2715 or afw:Anae109_2257 or swo:Swol_0600 or mlg:CWB41_12510 or oac:Oscil6304_4539 or ccx:COCOR_04267 or mmr:Mmar10_0119 or ges:VT84_33995 or azd:CDA09_05690 or rgr:FZ934_05065 or scl:sce2847 or syz:MYO_12290 or pgo:FSB84_16470 or gpi:GPICK_07395 or pmob:HG718_05420 or sdf:ACG33_12880 or pseg:D3H65_14115 or pseg:D3H65_12040 or ecog:FIV45_08635 or pen:PSEEN1461 or awa:AA650_14330 or rpod:E0E05_07375 or msd:MYSTI_04949 | -
rxn26073_c: Phosphodiesterase (Misleading) | cdiGMP + H2O ⇌ 5'-Phosphoguanylyl(3'->5')guanosine + H+ | cytosol | 3.1.4.52 | vcx:VAA049_1151 or ect:ECIAI39_4563 or lew:DAI21_21145 or ksc:CD178_02739 or esz:FEM44_22515 or zdf:AN401_00140 or van:VAA_03252 or gxl:H845_1457 or vmi:AL543_17565 | -
rxn28381_c: Histidinol dehydrogenase | H2O + 2 NAD + L-Histidinol ⇌ 2 NADH + 3 H+ + L-Histidine | cytosol | 1.1.1.23 | sof:NCTC11214_05297 | -
protein_rxn: Protein biosynthesis | 0.5 L-Alanine + 0.25 L-Arginine + 0.5 L-Asparagine + 0.5 L-Aspartate + 0.05 L-Cysteine + 0.25 L-Glutamine + 0.5 L-Glutamate + 0.5 Glycine + 0.05 L-Histidine + 0.5 L-Isoleucine + 0.5 L-Leucine + 0.5 L-Lysine + 0.25 L-Methionine + 0.5 L-Phenylalanine + 0.25 L-Proline + 0.5 L-Serine + 0.5 L-Threonine + 0.05 L-Tryptophan + 0.25 L-Tyrosine + 0.5 L-Valine + H2O + 20 ATP → Protein biosynthesis + 20 ADP + 20 Phosphate | cytosol | - | - | -
biomass_GmPos: Biomass Reaction | 0.4 Protein biosynthesis + 0.15 RNA transcription + 0.05 DNA replication + 0.05 Lipid + 0.2 Cell Wall polymer + 0.2 Cofactor Pool + 20 H2O + 20 ATP → Biomass + 20 ADP + 20 Phosphate | cytosol | - | - | -
rxn14399_c: N-acyl-L-homoserine-lactone lactonohydrolase | N-Acyl-L-homoserine lactone + H2O ⇌ N-Acyl-L-homoserine + H+ | cytosol | 3.1.1.81 | ceu:A7L45_08090 or buo:BRPE64_BCDS11760 | -
rxn16520_c: UDP-N-acetyl-D-glucosamine:protein-O-beta-N-acetyl-D-glucosaminyl transferase | [Protein]-L-serine + UDP-N-acetylglucosamine ⇌ UDP + [Protein]-3-O-(N-acetyl-D-glucosaminyl)-L-serine | cytosol | 2.4.1.255 | palc:A0T30_11260 or bgm:CAL15_08045 | -
rxn33241_c: O3-Acetyl-L-serine acetate-lyase (adding hydrogen sulfide) | O-Acetyl-L-serine + H2S2O3 + trdrd ⇌ Acetate + H+ + Sulfite + L-Cysteine + trdox | cytosol | 2.5.1.47, 2.5.1.49 | sof:NCTC11214_00392 or sof:NCTC11214_03220 or mgy:MGMSRv2__0393 or pfla:Pflav_073950 | -
rxn31408_c: Hydrogen Sulfide Nadp Oxidoreductase | 3 H2O + NADP + H2S ⇌ NADPH + 5 H+ + Sulfite | cytosol | - | sof:NCTC11214_00686 or btn:BTF1_22315 or plz:S4054249_07910 or sof:NCTC11214_00687 or myn:MyAD_09990 or bcef:BcrFT9_03782 or rpc:RPC_0660 | -
rxn32907_c: O-Succinylhomoserine (Thiol)-Lyase | L-Cysteine + O-Succinyl-L-homoserine → Succinate + H+ + Cystathionine | cytosol | 2.5.1.48 | smac:SMDB11_4010 | -
rxn32605_c: dTDPglucose 4-epimerase | dTDPglucose ⇌ dTDP-galactose | cytosol | 5.1.3.2 | sacd:HS1genome_1653 or srz:AXX16_3587 or dat:HRM2_29780 or nwr:E3U44_02590 | -
rxn16623_c: 4-amino-4-deoxy-alpha-L-arabinopyranosyl ditrans,octacis-undecaprenyl phosphate:KDO2-lipid A 4-amino-4-deoxy-alpha-L-arabinopyranosyltransferase | kdo2-lipid a + Undecaprenyl phosphate alpha-L-Ara4N ⇌ alpha-Kdo-(2->4)-alpha-Kdo-(2->6)-[4-P-L-Ara4N]-lipid A + (2Z,6Z,10Z,14Z,18Z,22Z,26Z,30Z,34E,38E)-3,7,11,15,19,23,27,31,35,39,43-undecamethyltetratetraconta-2,6,10,14,18,22,26,30,34,38,42-undecaen-1-yl phosphate | cytosol | 2.4.2.43 | sry:M621_10865 | -
rxn22826_c: Undecaprenyl Phosphate-Alpha-L-Ara4N Transferase | Lipid IV(A) + Undecaprenyl phosphate alpha-L-Ara4N ⇌ Lipid IIA + (2Z,6Z,10Z,14Z,18Z,22Z,26Z,30Z,34E,38E)-3,7,11,15,19,23,27,31,35,39,43-undecamethyltetratetraconta-2,6,10,14,18,22,26,30,34,38,42-undecaen-1-yl phosphate | cytosol | 2.4.2.43 | sry:M621_10865 | -
rxn22827_c: Undecaprenyl Phosphate-Alpha-L-Ara4N Transferase | kdo2-lipid iva + Undecaprenyl phosphate alpha-L-Ara4N ⇌ 4'-alpha-L-Ara4N-alpha-KDO-(2->4)-alpha-KDO-(2->6)-lipid IVA + (2Z,6Z,10Z,14Z,18Z,22Z,26Z,30Z,34E,38E)-3,7,11,15,19,23,27,31,35,39,43-undecamethyltetratetraconta-2,6,10,14,18,22,26,30,34,38,42-undecaen-1-yl phosphate | cytosol | 2.4.2.43 | sry:M621_10865 | -
rxn16485_c: UDP-glucose:ditrans,octacis-undecaprenyl-phosphate glucose phosphotransferase | (2Z,6Z,10Z,14Z,18Z,22Z,26Z,30Z,34E,38E)-3,7,11,15,19,23,27,31,35,39,43-undecamethyltetratetraconta-2,6,10,14,18,22,26,30,34,38,42-undecaen-1-yl phosphate + UDP-glucose ⇌ alpha-D-Glucopyranosyl-diphospho-ditrans,octacis-undecaprenol + UMP | cytosol | 2.7.8.31 | nim:W01_08590 or bxy:BXY_01710 | -
rxn34626_c: (S)-2-Acetolactate pyruvate-lyase (carboxylating) | 2-Hydroxyethyl-ThPP + Pyruvate ⇌ (2S)-2-hydroxy-2-methyl-3-oxobutanoate + TPP | cytosol | 2.2.1.6 | sof:NCTC11214_00800 or sof:NCTC11214_01482 or sof:NCTC11214_03392 or sof:NCTC11214_02677 or sof:NCTC11214_00801 or sof:NCTC11214_00777 or sof:NCTC11214_01481 or sof:NCTC11214_00778 or sof:NCTC11214_03232 or rub:GBA63_11955 | -
rxn31792_c: (S)-2-Aceto-2-hydroxybutanoate pyruvate-lyase (carboxylating) | 2-Oxobutyrate + 2-Hydroxyethyl-ThPP ⇌ 2-Aceto-2-hydroxybutanoate + TPP | cytosol | 2.2.1.6 | sof:NCTC11214_00800 or sof:NCTC11214_01482 or sof:NCTC11214_03392 or sof:NCTC11214_02677 or sof:NCTC11214_00801 or sof:NCTC11214_00777 or sof:NCTC11214_01481 or sof:NCTC11214_00778 or sof:NCTC11214_03232 or rub:GBA63_11955 | -
rxn33391_c: 2-Acetolactate pyruvate-lyase (carboxylating) | Pyruvate + 2-Hydroxyethyl-ThPP ⇌ TPP + ALCTT | cytosol | 2.2.1.6 | sof:NCTC11214_00800 or sof:NCTC11214_01482 or sof:NCTC11214_03392 or sof:NCTC11214_02677 or sof:NCTC11214_00801 or sof:NCTC11214_00777 or sof:NCTC11214_00778 or sof:NCTC11214_03232 or rub:GBA63_11955 | -
rxn02030_c: Acetaldehyde oxime hydro-lyase | Aldoxime ⇌ R-CN + H2O | cytosol | 4.99.1.5 | noh:G5V57_16060 | -
rxn33497_c: Fructokinase | ATP + D-Fructose ⇌ ADP + H+ + D-fructose-6-phosphate | cytosol | 2.7.1.1, 2.7.1.4 | vqi:CCZ37_07120 or sof:NCTC11214_00456 or sof:NCTC11214_02443 | -
rxn32810_c: 3'(2'),5'-BISPHOSPHATE-NUCLEOTIDASE-RXN | H2O + Adenosine 3-5-bisphosphate → Phosphate + AMP | cytosol | 3.1.3.7 | kst:KSMBR1_2007 or dat:HRM2_10850 or sply:Q5A_013940 or sof:NCTC11214_01149 | -
rxn02875_c: N-Acetylmuramoyl-Ala amidohydrolase | N-Acetylmuramoyl-Ala + H2O ⇌ N-Acetyl-D-muramoate + L-Alanine | cytosol | 3.5.1.28 | sof:NCTC11214_01176 or sof:NCTC11214_02823 or jeh:EJN90_06415 or roc:HF520_02550 or sof:NCTC11214_03516 or cth:Cthe_0605 or ssp:SSP2357 or srq:SR187_6300 or cpo:COPRO5265_1143 or non:NOS3756_29020 or chro:CXB49_15760 or smar:SM39_3075 | -
rxn15544_c: R05659 | 2-Inosose → D-2,3-Diketo 4-deoxy-epi-inositol + H2O | cytosol | - | sof:NCTC11214_01419 or bst:GYO_4379 | -
rxn06522_c: Monocarboxylic acid amide amidohydrolase | Monocarboxylic acid amide + H2O ⇌ NH3 + Carboxylic acid | cytosol | 3.5.1.4 | fri:FraEuI1c_4979 or lagg:B0E33_10030 or vei:Veis_0353 | -
rxn11663_c: 4-(phosphonooxy)threonine:NAD oxidoreductase | NAD + 4-(Phosphonooxy)-threonine → NADH + CO2 + 3-Amino-2-oxopropyl phosphate | cytosol | 1.1.1.262 | bfz:BAU07_08960 or srz:AXX16_4423 or rhj:HZY79_12550 | -
rxn06429_c: NADH:(quinone-acceptor) oxidoreductase | Vitamin K + NADH + H+ ⇌ Reduced Vitamin K + NAD | cytosol | 1.6.5.2 | dgi:Desgi_2643 or mfi:DSM1535_0962 or cvi:CV_0290 or esj:SJ05684_b55300 or sof:NCTC11214_05455 or sof:NCTC11214_05010 or dat:HRM2_16600 or buq:AC233_21110 | -
rxn32956_c: 2-Propyn-1-al:NAD+ oxidoreductase | 2-Propyn-1-al + H2O + NAD ⇌ Propynoate + NADH + 2 H+ | cytosol | 1.2.1.3 | cste:H3L98_00110 or sof:NCTC11214_00930 or gqu:AWC35_03900 or sld:T261_0279 | -
rxn15875_c: acetyl-CoA:phosphinothricin N-acetyltransferase | L-2-Amino-4-(hydroxymethylphosphinyl)butanoate + Acetyl-CoA ⇌ N-Acetylphinothricin + CoA + H+ | cytosol | 2.3.1.183 | sxi:SXIM_43020 | -
rxn31228_c: Alpha-Amylase, Amy3, Putative / 1,4-Alpha-D-Glucan Glucanohydrolase, Putative | Starch ⇌ Dextrin | cytosol | 3.2.1.1 | sof:NCTC11214_05533 or sof:NCTC11214_01777 | -
rxn16581_c: GDP-mannose:D-Glc-beta-(1->4)-Glc-alpha-1-diphospho-ditrans,octacis-undecaprenol 3-alpha-mannosyltransferase | D-Glc-beta-(1->4)-Glc-alpha-1-diphospho-ditrans,octacis-undecaprenol + GDP-mannose ⇌ D-Man-alpha-(1->3)-D-Glc-beta-(1->4)-D-Glc-alpha-1-diphospho-ditrans,octacis-undecaprenol + GDP | cytosol | 2.4.1.252 | mmb:Mmol_1788 or sjp:SJA_C2-01960 | -
rxn20161_c: Malate Oxidase | O2 + L-Malate → H2O2 + Oxaloacetate | cytosol | 1.1.3.3 | sof:NCTC11214_05398 | -
rxn38078_c: Dihydrolipoamide Dehydrogenase | NAD + Dihydrolipoamide ⇌ NADH + H+ + Lipoamide | cytosol | 1.8.1.4 | sof:NCTC11214_02609 or sof:NCTC11214_01510 | -
rxn30541_c: 3-Methyl-2-Oxobutanoate:Lipoamide Oxidoreductase(Decarboxylating And Acceptor-2-Methylpropanoylating) | Lipoamide + H+ + 3-Methyl-2-oxobutanoate → S-(2-Methylpropionyl)-dihydrolipoamide + CO2 | cytosol | 1.2.4.4 | sta:STHERM_c19760 | -
rxn31250_c: 2-oxoisovalerate dehydrogenase, putative / 3-methyl-2-oxobutanoate dehydrogenase, putative / branched-chain alpha-keto acid dehydrogenase E1 alpha subunit, putative | 2-Oxo-3-methylvalerate + H+ + Lipoamide ⇌ S-(2-Methylbutanoyl)-dihydrolipoamide + CO2 | cytosol | 1.2.4.4 | sta:STHERM_c19760 | -
rxn38276_c: PYRUVATEDECARB-RXN | Pyruvate + H+ + Lipoamide → CO2 + S-Acetyldihydrolipoamide | cytosol | 1.2.4.1 | sof:NCTC11214_02607 | -
rxn06817_c: (5-L-Glutamyl)-Peptide:Se-Methylselenocysteine 5-Glutamyltransferase | Se-Methylselenocysteine + (5-L-Glutamyl)-peptide ⇌ 5-L-Glutamyl-Se-methylselenocysteine + Peptide | cytosol | 2.3.2.2 | bxe:Bxe_B1050 or sof:NCTC11214_04368 or sof:NCTC11214_00442 | -
rxn31675_c: gamma-glutamyltranspeptidase family protein | Leukotriene C4 + H2O ⇌ LTD4 + 2-Aminoglutaric acid | cytosol | 2.3.2.2 | bxe:Bxe_B1050 or sof:NCTC11214_04368 or sof:NCTC11214_00442 | -
rxn31443_c: Gamma Glutamyl Beta Aminopropiononitrile Amidohydrolase | 2-Aminoglutaric acid + H+ + L-3-Cyanoalanine → gamma-Glutamyl-3-aminopropiononitrile + H2O + CO2 | cytosol | - | bxe:Bxe_B1050 or sof:NCTC11214_04368 or sof:NCTC11214_00442 | -
rxn37889_c: 1.3.1.10-RXN | Acyl-[acyl-carrier protein] + NADP ⇌ trans-2,3-Dehydroacyl-[acyl-carrier protein] + NADPH + H+ | cytosol | 1.3.1.10, 1.3.1.104, 1.3.1.39 | sof:NCTC11214_04259 | -
rxn34775_c: Melibiose Galactohydrolase (Glc-A) | H2O + Melibiose ⇌ Galactose + ALPHA-D-GLUCOSE | cytosol | - | sof:NCTC11214_00827 or sfj:SAMEA4384070_4176 | -
rxn29965_c: B-Galactosidase | D-Glucose + Galactose → LACT + H2O | cytosol | 3.2.1.108, 3.2.1.23 | grc:GI584_08315 or sof:NCTC11214_03638 or fgg:FSB75_17425 | -
rxn14132_c: [enzyme]-S-sulfanylcysteine:tRNA-uridine sulfurtransferase(ATP-hydrolysing) | tRNA uridine + C15812 + ATP ⇌ tRNA containing s2U + C15811 + PPi + AMP | cytosol | 2.8.1.4 | rxy:Rxyl_1354 or sof:NCTC11214_04862 | -
rxn34191_c: Acylphosphatase | H2O + 1,3-Bisphospho-D-glycerate → Phosphate + H+ + 3-Phosphoglycerate | cytosol | 3.6.1.7 | sof:NCTC11214_05056 | -
rxn32425_c: Cyanoglycoside glucohydrolase | Cyanoglycoside + H2O ⇌ Cyanohydrin + D-Glucose | cytosol | 3.2.1.21 | now:GBF35_11770 or sof:NCTC11214_05544 or sfw:WN53_21155 or lxy:O159_27230 or noa:BKM31_32915 | -
rxn00671_c: 2-Methyl-3-oxopropanoate:NAD+ oxidoreductase (CoA-propanoylating) | 3-Oxo-2-methylpropanoate + NAD + CoA ⇌ NADH + CO2 + Propionyl-CoA | cytosol | 1.2.1.27 | squ:E4343_17440 | -
rxn35454_c: (FeFe)-hydrogenase | 2 H+ + 2 Reducedferredoxin ⇌ H2 + 2 Oxidizedferredoxin | cytosol | 1.12.7.2, 1.12.99.- | atm:ANT_22050 or emi:Emin_1130 | -
rxn35488_c: Hydrogen-sulfide:ferredoxin oxidoreductase | 7 H+ + Selenite + 6 Reducedferredoxin ⇌ 3 H2O + Selenide + 6 Oxidizedferredoxin | cytosol | 1.8.7.1 | ppn:Palpr_1617 | -
rxn28181_c: RXN-11281 | neryl cation ⇌ alpha-terpinyl cation + H2 | cytosol | - | - | -
rxn28184_c: RXN-11289 | Isopentenyldiphosphate + DMAPP + H2 ⇌ neryl diphosphate + PPi + 4 H+ | cytosol | - | - | -
rxn28180_c: RXN-11280 | neryl diphosphate + 3 H+ ⇌ neryl cation + PPi | cytosol | - | - | -
rxn28183_c: RXN-11287 | alpha-terpinyl cation ⇌ (-)-beta-Phellandrene + H+ | cytosol | - | - | -
rxn01684_c: Purine-Nucleoside:Phosphate Ribosyltransferase | Purine + Ribose 1-phosphate → Nebularine + Phosphate | cytosol | 2.4.2.1 | apv:Apar_0977 or sof:NCTC11214_00878 | -
rxn03380_c: L-Serine hydro-lyase (adding homocysteine) | L-Serine + Selenohomocysteine ⇌ H2O + Selenocystathionine | cytosol | 4.2.1.22 | sof:NCTC11214_05286 | -
rxn03374_c: Selenocystathionine Lysteine-lyase (deaminating) | Selenocystathionine + H2O ⇌ NH3 + 2-Oxobutyrate + Selenocysteine | cytosol | 4.4.1.1 | smaf:D781_1540 | -
rxn15882_c: ATP:N-acetyl-D-glucosamine 1-phosphotransferase | ATP + N-Acetyl-beta-D-glucosamine ⇌ 2-acetamido-2-deoxy-1-O-phosphonato-alpha-D-glucopyranose + ADP + H+ | cytosol | 2.7.1.162 | same:SAMCFNEI73_Ch0038 or mbas:ALGA_0544 | -
rxn16334_c: menaquinol:O2 oxidoreductase (H+-transporting) | O2 + 2 Menaquinol ⇌ 2 H2O + 2 mql7 | cytosol | 1.10.3.12 | anm:GFC28_2744 or anx:ACH33_00660 or pvo:PVOR_12300 or blh:BaLi_c40520 | -
rxn13976_c: tRNA containing 5-carboxymethylaminomethyl-2-thiouridine:oxygenoxidoreductase | tRNA containing cnm5s2U + H2O + O2 ⇌ tRNA containing 5-aminomethyl-2-thiouridine + H2O2 + Glyoxalate | cytosol | 1.5.3.- | spe:Spro_3369 | -
rxn14216_c: S-adenosyl-L-methionine:tRNA 5-methylaminomethyl-2-thiouridinemethyltransferase | tRNA containing 5-aminomethyl-2-thiouridine + S-Adenosyl-L-methionine ⇌ tRNA containing 5-methylaminomethyl-2-thiouridylate + S-Adenosyl-homocysteine + H+ | cytosol | 2.1.1.61 | spe:Spro_3369 | -
rxn31528_c: Protein N6 Octanoyl Lysine Sulfur Sulfurtransferase | S-Adenosyl-L-methionine + 2 S + Protein N6-(octanoyl)lysine ⇌ Protein N6-(lipoyl)lysine + L-Methionine + H+ + 5'-Deoxyadenosine | cytosol | - | sof:NCTC11214_00277 | -
rxn35518_c: Aconitate Hydratase, Glyoxysome | Citrate ⇌ Isocitrate | cytosol | 4.2.1.3 | sof:NCTC11214_02610 or sply:Q5A_013875 | -
rxn31437_c: Nicotinate Nucleotide Pyrophosphate Phosphoribosyltransferase Carboxylating | 3 Quinolinate + H+ + 5 PRPP → 6 PPi + 13 CO + 3 Nicotinate ribonucleotide | cytosol | - | sof:NCTC11214_00745 | -
rxn34789_c: glutathione-disulfide reductase | NADH + H+ + Oxidized glutathione ⇌ NAD + 2 GSH | cytosol | 1.8.1.7 | sof:NCTC11214_01450 | -
rxn15833_c: 2-dehydro-L-idonate:NADP+ 5-oxidoreductase | 2-Dehydro-D-galactonate + NADP ⇌ 2,5-diketo-D-gluconate + NADPH + H+ | cytosol | 1.1.1.274 | kie:NCTC12125_01732 or sof:NCTC11214_02425 or tsm:ASU32_15615 | -
rxn03272_c: 4-Carboxy-4-hydroxy-2-oxoadipate hydro-lyase | 4-Carboxy-4-hydroxy-2-oxoadipate ⇌ H2O + 4-Carboxy-2-oxo-3-hexenedioate | cytosol | 4.2.1.80 | ebw:BWG_0239 | -
rxn03092_c: 4-Carboxy-2-oxo-3-hexenedioate delta2,delta4-2-oxo,delta3-isomerase | 4-Carboxy-2-oxo-3-hexenedioate ⇌ 4-Carboxy-2-hydroxyhexa-2,4-dienedioate | cytosol | 5.3.3.10 | sply:Q5A_002615 | -
rxn08458_c: Fadh2:Nad+ Oxidoreductase | NADH + FAD + H+ ⇌ NAD + FADH2 | cytosol | 1.5.1.37 | sof:NCTC11214_00921 | -
rxn31397_c: Methanol Hydrogen Peroxide Oxidoreductase | Methanol + H2O2 → 2 H2O + Formaldehyde | cytosol | 1.11.1.21, 1.11.1.6, 1.11.1.7 | sof:NCTC11214_03408 or sof:NCTC11214_03761 | -
rxn06485_c: tRNA-guanine:queuine tRNA-ribosyltransferase | Base Q + tRNA guanine ⇌ tRNA queuine + Guanine | cytosol | 2.4.2.29 | psf:PSE_3210 or sof:NCTC11214_00438 | -
rxn31394_c: Udp Glucose Nad 6 Oxidoreductase | H2O + NAD + UDP-glucose → NADH + 4 H+ + UDPglucuronate | cytosol | - | sof:NCTC11214_04177 | -
rxn31476_c: R05617_c | 37 1-4-Dihydroxy-2-naphthoate + 14 Farnesylfarnesylgeraniol ⇌ 27 CO2 + 14 PPi + 135 H+ + 47 2dmmq7 | cytosol | - | sof:NCTC11214_01533 | -
rxn16221_c: CTP:tRNA cytidylyltransferase | tRNA with a 3' cytidine + CTP ⇌ tRNA with a 3' CC + PPi + H+ | cytosol | 2.7.7.72 | sof:NCTC11214_02390 or rgn:RGna_10580 | -
rxn16223_c: ATP:tRNA adenylyltransferase | tRNA with a 3' CC + ATP ⇌ tRNA with a 3' CCA end + PPi + H+ | cytosol | 2.7.7.72 | sof:NCTC11214_02390 or rgn:RGna_10580 | -
rxn03264_c: Atp:L-Selenomethione S-Adenosyltransferase | H2O + ATP + Selenomethionine ⇌ Se-Adenosylselenomethionine + Phosphate + PPi + H+ | cytosol | 2.5.1.6 | sof:NCTC11214_02652 | -
rxn01285_c: (R,R)-Tartrate Carboxy-Lyase (D-Glycerate-Forming) | H+ + Tartrate → CO2 + Glycerate | cytosol | 4.1.1.73 | smac:SMDB11_3349 | -
teichoicacid_rxn: Teichoic acid biosynthesis | N-Acetyl-beta-D-mannosaminyl-1,4-N-acetyl-D- glucosaminyldiphosphoundecaprenol + CDPglycerol → Teichoic acid + CMP | cytosol | - | - | -
GmPos_cellwall: Gram positive cell wall biosynthesis | 1.5 generic peptidoglycan (mass) + 0.05 Teichoic acid → Cell Wall polymer | cytosol | - | - | -
rxn10088_c: Lipopolysaccharide synthesis (Ecoli) | 2 UDP-glucose + 4 H+ + 2 CDPethanolamine + 3 CMP-KDO + kdo2-lipid a + 3 ADP-L-glycero-D-manno-heptose ⇌ lipopolysaccharide (Ecoli) + 3 ADP + 2 UDP + 3 CMP + 2 CDP | cytosol | - | - | -
GmNeg_cellwall: Gram negative cell wall biosynthesis | 0.05 generic peptidoglycan (mass) + 2 lipopolysaccharide (Ecoli) → Cell Wall polymer | cytosol | - | - | -
rxn10280_c: palmitoyl-UDP-glucosyltransferase (monoglucosyl) | 1,2-Diacyl-sn-glycerol dihexadecanoyl + UDP-glucose ⇌ Monoglucosyl-1,2 dipalmitoylglycerol + UDP | cytosol | - | - | -
lipid_rxn: Lipid composition | 0.005 Diglucosyl-1,2 dipalmitoylglycerol + 0.005 Diglucosyl-1,2 dimyristoylglycerol + 0.005 Monoglucosyl-1,2 dimyristoylglycerol + 0.005 Phosphatidylglycerophosphate ditetradecanoyl + 0.005 Phosphatidylglycerophosphate dihexadecanoyl + 0.005 Phosphatidylglycerol dioctadecanoyl + 0.005 Monoglucosyl-1,2 dipalmitoylglycerol → Lipid | cytosol | - | - | -
rxn10271_c: palmitoyl-UDP-glucosyltransferase (diglucosyl) | UDP-glucose + Monoglucosyl-1,2 dipalmitoylglycerol ⇌ UDP + Diglucosyl-1,2 dipalmitoylglycerol | cytosol | - | - | -
rxn35957_c: alcohol dehydrogenase [NAD(P)+] | Fenchyl alcohol + NADP + H+ ⇌ NADPH + (R)-(+)-Citronellal | cytosol | 1.1.1.71 | - | -
rxn36480_c: Aldehyde Dehydrogenase [Nad(P)+] | (R)-(+)-Citronellal + H2O + NAD ⇌ Decanoate + NADH | cytosol | 1.2.1.5 | - | -
peptidoglycan_rxn: Peptidoglycan synthesis | Undecaprenyl-diphospho-N-acetylmuramoyl-(N-acetylglucosamine)-L-alanyl-gamma-D-glutamyl-L-lysyl-D-alanyl-D-alanine + Undecaprenyl-diphospho-N-acetylmuramoyl--N-acetylglucosamine-L-ala-D-glu-meso-2-6-diaminopimeloyl-D-ala-D-ala + 4 ATP + H2O → generic peptidoglycan (mass) + Bactoprenyl diphosphate + 0.5 D-Alanine + 4 ADP + 4 Phosphate | cytosol | - | - | -
dna_rxn: DNA replication | dATP + 0.5 dCTP + TTP + 0.5 dGTP + 4 ATP + H2O → DNA replication + 4 ADP + 4 Phosphate + PPi | cytosol | - | - | -
rxn08202_c: CDP-Diacylglycerol pyrophostatase (n-C16:0) | CDP-1,2-dihexadecanoylglycerol + H2O ⇌ CMP + H+ + 1,2-dihexadecanoyl-sn-glycerol 3-phosphate | cytosol | 3.6.1.26 | - | -
rxn09126_c: Phospholipase A1 (phosphatidate, n-C16:0) (periplasm) | 1,2-dihexadecanoyl-sn-glycerol 3-phosphate + H2O ⇌ 2-hexadecanoyl-sn-glycerol 3-phosphate + H+ + Palmitate | cytosol | 3.1.1.32 | - | -
rxn08820_c: Lysophospholipase L2 (2-acylglycerophosphotidate, n-C16:0) | H2O + 2-hexadecanoyl-sn-glycerol 3-phosphate ⇌ 2 H+ + Glycerol-3-phosphate + Palmitate | cytosol | 3.1.1.5 | - | -
rxn09111_c: Phosphatidylglycerol synthase (n-C16:0) | CDP-1,2-dihexadecanoylglycerol + Glycerol-3-phosphate ⇌ Phosphatidylglycerophosphate dihexadecanoyl + CMP | cytosol | 2.7.8.5 | - | -
rxn09109_c: Phosphatidylglycerol synthase (n-C14:0) | CDP-1,2-ditetradecanoylglycerol + Glycerol-3-phosphate ⇌ Phosphatidylglycerophosphate ditetradecanoyl + CMP | cytosol | 2.7.8.5 | - | -
rxn08822_c: Lysophospholipase L2 (2-acylglycerophosphotidate, n-C18:0) | H2O + 2-octadecanoyl-sn-glycerol 3-phosphate ⇌ 2 H+ + Glycerol-3-phosphate + ocdca | cytosol | 3.1.1.5 | - | -
rxn08547_c: glycerol-3-phosphate acyltransferase (C14:0) | Glycerol-3-phosphate + Myristoyl-ACP ⇌ ACP + 1-tetradecanoyl-sn-glycerol 3-phosphate | cytosol | 2.3.1.15 | - | -
rxn08084_c: 1-tetradecanoyl-sn-glycerol 3-phosphate O-acyltransferase (n-C14:0) | 1-tetradecanoyl-sn-glycerol 3-phosphate + H+ + Myristoyl-ACP ⇌ 1,2-ditetradecanoyl-sn-glycerol 3-phosphate + ACP | cytosol | 2.3.1.51 | - | -
rxn10954_c: Fatty Acid Biosynthesis (N-C18:0) | 16 NADPH + 15 H+ + Acetoacetyl-ACP + 7 Malonyl-acyl-carrierprotein- ⇌ Octadecanoyl-ACP + 8 H2O + 16 NADP + 7 CO2 + 7 ACP | cytosol | - | - | -
rxn08307_c: CDP-diacylglycerol synthetase (n-C14:0) | 1,2-ditetradecanoyl-sn-glycerol 3-phosphate + CTP ⇌ PPi + H+ + CDP-1,2-ditetradecanoylglycerol | cytosol | 2.7.7.41 | - | -
rxn08295_c: diacylglycerol kinase (n-C14:0) | 1,2-Diacyl-sn-glycerol ditetradecanoyl + ATP ⇌ ADP + 1,2-ditetradecanoyl-sn-glycerol 3-phosphate | cytosol | 2.7.1.107 | - | -
rxn09128_c: Phospholipase A1 (phosphatidate, n-C18:0) (periplasm) | 1,2-dioctadecanoyl-sn-glycerol 3-phosphate + H2O ⇌ ocdca + 2-octadecanoyl-sn-glycerol 3-phosphate + H+ | cytosol | 3.1.1.32 | - | -
rxn34879_c: diacylglycerol kinase (n-C16:0) | ATP + 1,2-Diacyl-sn-glycerol dihexadecanoyl ⇌ ADP + 1,2-dihexadecanoyl-sn-glycerol 3-phosphate | cytosol | 2.7.1.107 | - | -
rxn05229_c: NCAIR synthetase and NCAIR mutase | ATP + H2CO3 + AIR → ADP + Phosphate + H+ + 5'-Phosphoribosyl-4-carboxy-5-aminoimidazole | cytosol | - | - | -
rxn18910_c: Sodium Pump | 2 K+ [extracellular] + 3 Na+ [extracellular] + H2O [extracellular] + ATP [cytosol] ⇌ 2 K+ [cytosol] + 3 Na+ [cytosol] + ADP [cytosol] + Phosphate [cytosol] + H+ [cytosol] | several | 3.6.3.9, 7.2.2.l | - | -
rxn10281_c: myristoyl-UDP-glucosyltransferase (monoglucosyl) | UDP-glucose + 1,2-Diacyl-sn-glycerol ditetradecanoyl ⇌ UDP + Monoglucosyl-1,2 dimyristoylglycerol | cytosol | - | - | -
rxn10272_c: myristoyl-UDP-glucosyltransferase (diglucosyl) | UDP-glucose + Monoglucosyl-1,2 dimyristoylglycerol ⇌ UDP + Diglucosyl-1,2 dimyristoylglycerol | cytosol | - | - | -
rna_rxn: RNA transcription | 0.5 CTP + 0.5 UTP + 2 ATP + 0.5 GTP + H2O → RNA transcription + 2 ADP + 2 Phosphate + PPi | cytosol | - | - | -
rxn10106_c: Fatty acid oxidation (octadecanoate) | 8 NADH + PPi + AMP + 9 Acetyl-CoA + 9 H+ + 8 FADH2 → 8 H2O + ATP + 8 NAD + 9 CoA + 8 FAD + ocdca | cytosol | - | - | -
rxn10104_c: Fatty acid oxidation (n-C16:0) | 7 NADH + PPi + AMP + 8 Acetyl-CoA + 8 H+ + 7 FADH2 → 7 H2O + ATP + 7 NAD + 8 CoA + 7 FAD + Palmitate | cytosol | - | - | -
rxn08521_c: Reduced-Riboflavin:Nad+ Oxidoreductase | NADH + 2 H+ + Riboflavin ⇌ Reduced riboflavin + NAD | cytosol | 1.5.1.30, 1.5.1.41 | sof:NCTC11214_02055 or sof:NCTC11214_00921 | -
rxn03976_c: reduced-riboflavin:NADP+ oxidoreductase | Reduced riboflavin + NADP ⇌ NADPH + 2 H+ + Riboflavin | cytosol | 1.5.1.30, 1.5.1.41 | sof:NCTC11214_02055 | -
cofactor_rxn: Cofactor Pool | 0.005 BIOT + 0.005 PAN + 0.005 Pyridoxol + 0.005 Folate + 0.005 Nicotinamide + 0.005 ABEE + 0.005 Riboflavin + 0.005 Thiamin + 0.005 Co2+ + 0.005 Mn2+ + 0.005 Mg + 0.005 Na+ + 0.005 Ca2+ + 0.005 Fe2+ + 0.005 K+ + 0.005 Cl- + 0.005 Acetyl-CoA + 0.0005 CoA + 0.0005 FAD + 0.005 NAD + 0.005 NADH + 0.005 NADP + 0.005 NADPH + 0.005 ATP + 0.005 ADP + 0.5 Phosphate + 0.005 PPi + 0.005 GTP + 0.005 GDP → Cofactor Pool | cytosol | - | - | -
rxn14173_c: Nitrite:(acceptor) oxidoreductase | H2O + Nitrite + 2 Cytochrome c3+ ⇌ Nitrate + 3 H+ + 2 Cytochrome c2+ | cytosol | 1.7.99.4 | serm:CLM71_13815 or sof:NCTC11214_03175 or csz:CSSP291_07365 or sof:NCTC11214_04971 or sof:NCTC11214_03926 or izh:FEM41_17825 or sof:NCTC11214_04970 or elp:P12B_c1661 or sof:NCTC11214_03896 or sof:NCTC11214_03924 or sec:SCH_1578 | -
rxn33884_c: Cytochrome C Oxidase | O2 + 4 H+ + 4 Cytochrome c2+ ⇌ 2 H2O + 4 Cytochrome c3+ | cytosol | 1.7.2.1, 1.9.3.1 | hhy:Halhy_4875 | -
rxn34705_c: Acetyl-Coa Carboxylase (Biotin-Dependent) | Carboxybiotin-carboxyl-carrier protein + Acetyl-CoA ⇌ Malonyl-CoA + Holo-[carboxylase] | cytosol | 6.4.1.2 | sof:NCTC11214_02871 or sof:NCTC11214_03338 | -
rxn05291_c: B-Ketoacyl Synthetase (Palmitate, N-C16:0) | 14 NADPH + Acetyl-CoA + 20 H+ + 7 Malonyl-CoA → 6 H2O + 14 NADP + 8 CoA + 7 CO2 + Palmitate | cytosol | - | - | -
rxn34708_c: biotin carboxylase | ATP + H2CO3 + Holo-[carboxylase] ⇌ ADP + Phosphate + H+ + Carboxybiotin-carboxyl-carrier protein | cytosol | 6.3.4.14 | sof:NCTC11214_02257 | -
rxn08231_c: cardiolipin synthase (periplasmic, n-C18:0) | 2 Phosphatidylglycerol dioctadecanoyl ⇌ cardiolipin tetraoctadecanoyl + Glycerol | cytosol | - | - | -
rxn08224_c: cardiolipin hydrolase (periplasm, n-C18:0) | cardiolipin tetraoctadecanoyl + H2O ⇌ 1,2-dioctadecanoyl-sn-glycerol 3-phosphate + Phosphatidylglycerol dioctadecanoyl | cytosol | - | - | -